Path2Models BMID000000140935: Aminobenzoate degradation
Organism: Oceanobacillus iheyensis (strain DSM 14371 / JCM 11309 / KCTC 3954 / HTE831)
11 reactions and 8 genes.
The model assigns no subsystems; reactions are grouped by the KEGG pathway of their KEGG reaction, so a group may be only a fragment of its pathway. Arrows are two-way because the pipeline did not curate directions.

1. (S)-3-Hydroxybutanoyl-CoA hydro-lyase (MNXR1863_i), EC 4.2.1.-, 4.2.1.116, 4.2.1.17, 4.2.1.55
   H2O + crotonoyl-CoA(4-) <-> (S)-3-hydroxybutanoyl-CoA(4-)  (intracellular)
   Genes: OB2120 or MetaCyc_GI2A_747_MONOMER

2. R07833 (MNXR60528_i), EC 2.3.1.-
   CoA + 3-hydroxy-5- oxohexanoyl-CoA <-> acetyl-CoA(4-) + (S)-3-hydroxybutanoyl-CoA(4-)  (intracellular)

3. 3-hydroxy-5-oxohexanoyl-CoA:acetate CoA-transferase (MNXR60527_i), EC 2.8.3.-, 2.8.3.8
   acetate + 3-hydroxy-5- oxohexanoyl-CoA <-> acetyl-CoA(4-) + 3-hydroxy-5-oxohexanoate  (intracellular)
   Genes: OB2633

4. R07831 (MNXR60526_i), EC 3.7.1.-
   H2O + Dihydrophloroglucinol <-> H(+) + 3-hydroxy-5-oxohexanoate  (intracellular)

5. 4-Nitrophenyl phosphate phosphohydrolase (MNXR6332_i), EC 3.1.3.1, 3.1.3.2, 3.1.3.41
   H2O + 4-nitrophenyl phosphate <-> H(+) + 4-nitrophenolate + phosphate  (intracellular)
   Genes: OB1029 or OB2407

6. Benzoyl phosphate phosphohydrolase (MNXR59251_i), EC 3.6.1.7
   H2O + Benzoyl phosphate <-> 2 H(+) + benzoate + phosphate  (intracellular)
   Genes: OB3253

7. Acylamide aminohydrolase (MNXR9831_i), EC 3.5.1.13, 3.5.1.4, 3.5.5.1
   H2O + benzamide <-> NH4(+) + benzoate  (intracellular)
   Genes: OB0711

8. Benzaldehyde:NAD+ oxidoreductase (MNXR988_i), EC 1.17.1.4, 1.2.1.21, 1.2.1.24, 1.2.1.28, 1.2.1.29, 1.2.1.3, 1.2.1.36, 1.2.1.39, 1.2.1.5, 1.2.1.64, 1.5.1.12
   H2O + benzaldehyde + NAD(+) <-> 2 H(+) + NADH(2-) + benzoate  (intracellular)
   Genes: MetaCyc_GI2A_2794_MONOMER

9. Gallate carboxy-lyase (MNXR7057_i), EC 4.1.1.59
   H(+) + gallate <-> CO(2) + pyrogallol  (intracellular)

10. 1,2,3,5-Tetrahydroxybenzene:1,2,3-trihydroxybenzene hydroxytransferase (MNXR7438_i), EC 1.97.1.2
   pyrogallol + 1,2,3,5-tetrahydroxybenzene <-> phloroglucinol + 1,2,3,5-tetrahydroxybenzene  (intracellular)

11. dihydrophloroglucinol:NADP+ oxidoreductase (MNXR56606_i), EC 1.3.1.57
   H(+) + phloroglucinol + NADPH <-> Dihydrophloroglucinol + NADP(+)  (intracellular)

Genes: OB2120, MetaCyc_GI2A_747_MONOMER, OB1029, OB2407, OB3253, OB0711, OB2633, MetaCyc_GI2A_2794_MONOMER